Hyphomicrobium-nitrativorans (paromita98/RECONSTRUCTION-OF-GENOME-SCALE-METABOLIC-MODEL): THIAZOLE-SYN-GS1
Organism: Hyphomicrobium nitrativorans
4 reactions and 5 genes.

reaction | equation | compartment | EC | gene rule | PMID
1-Deoxy-D-xylulose-5-phosphate pyruvate-lyase (carboxylating) | Pyruvate + H+ + Glyceraldehyde3-phosphate → CO2 + 1-deoxy-D-xylulose5-phosphate | cytosol | 2.2.1.7, 4.1.3.37 | NC_022997_1_3469897_3468014 | -
thiazole synthase | 1-deoxy-D-xylulose5-phosphate + C-terminal Gly-NH-CH(2)-C(O)SH residue + Iminoglycine → 2 H2O + (2R,5Z)-4-methyl-5-[2-(phosphonatooxy)ethylidene]-2,5-dihydro-1,3-thiazole-2-carboxylate + C-terminal Gly-Gly residue | cytosol | 2.8.1.10 | NC_022997_1_2252102_2251338 | -
RXN-9787 | L-Cysteine + a [ThiI sulfur-carrier protein]-L-cysteine → L-Alanine + a ThiI persulfide | cytosol | 2.8.1.7 | NC_022997_1_2828786_2829988 or NC_022997_1_3170462_3171505 or NC_022997_1_3175468_3176661 | -
RXN-9788 | 2 Reducedferredoxin + a ThiI persulfide + Adenylated-ThiS-Proteins → AMP + 2 Oxidizedferredoxin + a [ThiI sulfur-carrier protein]-L-cysteine + C-terminal Gly-NH-CH(2)-C(O)SH residue | cytosol | 2.8.1.7 | NC_022997_1_2828786_2829988 or NC_022997_1_3170462_3171505 or NC_022997_1_3175468_3176661 | -